Lipopolysaccharide Biosynthesis / Recycling in Zymomonas mobilis subsp. mobilis ZM4 = ATCC 31821
Subsystem of iZM4_478 (danlab-uw/zmRBA), a genome-scale metabolic model of Zymomonas mobilis subsp. mobilis ZM4 = ATCC 31821. It holds 3 reactions and 7 genes.

reaction | equation | compartment | EC | gene rule | PMID
K2L4Aabctex: KDO(2)-lipid IV A transport via ABC system (periplasm to extracellular) | ATP [cytoplasm] + H2O [cytoplasm] + KDO(2)-lipid IV(A) [periplasm] -> ADP [cytoplasm] + H+ [cytoplasm] + KDO(2)-lipid IV(A) [extracellular] + Phosphate [cytoplasm] | several | - | ZMO0276 and ZMO0275 and ZMO0277 and ZMO1393 and ZMO1394 | -
KDOCT2: 3-deoxy-manno-octulosonate cytidylyltransferase | CTP + 3-Deoxy-D-manno-2-octulosonate -> CMP-3-deoxy-D-manno-octulosonate + Diphosphate | cytoplasm | 2.7.7.38 | ZMO1489 | -
KDOPS: 3-deoxy -D-manno-octulosonic -acid 8-phosphate synthase | D-Arabinose 5-phosphate + H2O + Phosphoenolpyruvate -> 3-Deoxy-D-manno-octulosonate 8-phosphate + Phosphate | cytoplasm | 4.1.2.16 | ZMO1488 | -